16bestgem Phytophthora infestans: UTP and CTP de novo biosynthesis
Organism: Phytophthora infestans
3 reactions and 22 genes.

reaction | equation | compartment | EC | gene rule | PMID
ATP:nucleoside-phosphate phosphotransferase | ATP + UMP → ADP + UDP | cytosol | - | (PITG_00765T0) or (PITG_20762T0) or (PITG_10077T0) or (PITG_02221T0) or (PITG_20115T0) or (PITG_00474T0) or (PITG_01547T0) | -
ATP:nucleoside-diphosphate phosphatransferase | ATP + UDP → ADP + UTP | cytosol | - | (PITG_20285T0) or (PITG_08761T0) or (PITG_10077T0) or (PITG_03634T0) or (PITG_09596T0) or (PITG_09092T0) or (PITG_05998T0) or (PITG_20115T0) or (PITG_03296T0) or (PITG_00765T0) or (PITG_05709T0 and PITG_18386T0 and PITG_05714T0 and PITG_18377T0 and PITG_12272T0) | -
UTP:ammonia ligase(ADP-forming) | ATP + UTP + L-glutamine + H2O → 2 H+ + ADP + phosphate + CTP + L-glutamate | cytosol | - | (PITG_02621T0) or (PITG_04710T0) or (PITG_01144T0) | -